Pathway: Valine, leucine and isoleucine degradation - Tolypothrix sp. PCC 7601
KEGG pathway toi00280
Organism: Tolypothrix sp. PCC 7601 (Prokaryotes > Bacteria > Cyanobacteriota > Tolypothrix)
Projected from a reference pathway through KEGG orthologs, so not all of it need apply to this organism.
Only part of this genome's gene assignments is listed here.
Class: Metabolism > Amino acid metabolism

[Reactions]
Enzyme N6-(dihydrolipoyl)lysine => Enzyme N6-(lipoyl)lysine. Enzyme N6-(dihydrolipoyl)lysine + NAD+ <=> Enzyme N6-(lipoyl)lysine + NADH + H+ (R07618, EC 1.8.1.4). Catalysed by dihydrolipoyl dehydrogenase: lpdA (HG267_21495).
(S)-3-Hydroxyisobutyrate <=> (S)-Methylmalonate semialdehyde. (S)-3-Hydroxyisobutyrate + NAD+ <=> (S)-Methylmalonate semialdehyde + NADH + H+ (R05066, EC 1.1.1.31). Catalysed by 3-hydroxyisobutyrate dehydrogenase: HG267_18645.
(S)-Methylmalonate semialdehyde => Methylmalonate. (S)-Methylmalonate semialdehyde + NAD+ + H2O <=> Methylmalonate + NADH + H+ (R03869, EC 1.2.1.3). Catalysed by aldehyde dehydrogenase (NAD+): HG267_27455.
2-Methyl-3-oxopropanoate => Propanoyl-CoA. 2-Methyl-3-oxopropanoate + CoA + NAD+ <=> Propanoyl-CoA + CO2 + NADH + H+ (R00922, EC 1.2.1.27). Catalysed by malonate-semialdehyde dehydrogenase (acetylating) / methylmalonate-semialdehyde dehydrogenase: HG267_30060.
L-Isoleucine => (S)-3-Methyl-2-oxopentanoic acid. L-Isoleucine + H2O + Oxygen <=> (S)-3-Methyl-2-oxopentanoic acid + Ammonia + Hydrogen peroxide (R02197, EC 1.4.3.2). Catalysed by L-amino-acid oxidase: HG267_34760.
